Sulfur metabolism in Gordonia polyisoprenivorans VH2
Subsystem of KBase model GCF_000247715.1, a genome-scale metabolic model of Gordonia polyisoprenivorans VH2. It holds 5 reactions and 9 genes.
The model file names no subsystems; reactions are grouped by the subsystem or pathway that their identifiers have in BiGG, VMH, KEGG or MetaCyc, so a group may be only a fragment of its pathway.

1. AMP,sulfite:acceptor oxidoreductase (adenosine-5'-phosphosulfate-forming), EC 1.8.99.2
   APS + FADH2 -> FAD + AMP + 2 H+ + Sulfite  (cytosol)
   Genes: GPOL_RS06005 and GPOL_RS06010

2. adenosine 3',5'-bisphosphate,sulfite:oxidized-thioredoxin oxidoreductase (3'-phosphoadenosine-5'-phosphosulfate -forming), EC 1.8.4.8
   3-phosphoadenylylsulfate + trdrd <-> Adenosine 3-5-bisphosphate + H+ + Sulfite + trdox  (cytosol)
   Genes: GPOL_RS14780

3. hydrogen-sulfide:NADP+ oxidoreductase, EC 1.8.1.2, 1.8.2.2
   3 H2O + 3 NADP + H2S <-> 3 NADPH + 3 H+ + Sulfite  (cytosol)
   Genes: GPOL_RS08965 and GPOL_RS12580

4. AMP,sulfite:thioredoxin-disulfide oxidoreductase(adenosine-5'-phosphosulfate-forming), EC 1.8.4.10
   APS + trdrd -> AMP + H+ + Sulfite + trdox  (cytosol)
   Genes: GPOL_RS14780

5. FMNH2-dependent monooxygenase (methanesulfonate), EC 1.14.14.34
   O2 + FMNH2 + methanesulfonate -> H2O + FMN + Formaldehyde + H+ + Sulfite  (cytosol)
   Genes: GPOL_RS00665 and GPOL_RS20355 and GPOL_RS04650 and GPOL_RS22565